Lactobacillus sp. HMSC078F07 (Tjmoutinho/Lactobacillus): Reactions with no subsystem (part 2 of 2)
Organism: Lactobacillus sp. HMSC078F07
298 reactions and 220 genes.

153. myristoyl-lipoteichoic acid synthesis (n=24), unlinked, D-alanine substituted
   24 ATP + 24 D-Alanine + Myristoyllipoteichoic acid (n=24), linked, unsubstituted => 24 PPi + 24 AMP + 50 H+ + Myristoyllipoteichoic acid (n=24), linked, D-alanine substituted  (cytosol)
   Genes: 1715181_._3_._peg_._2825

154. diacylglycerol kinase (n-C14:1), EC 2.7.1.107
   ATP + 1,2-Diacyl-sn-glycerol ditetradec-7-enoyl <=> ADP + 1,2-ditetradec-7-enoyl-sn-glycerol 3-phosphate  (cytosol)
   Genes: 1715181_._3_._peg_._1961

155. CDP-diacylglycerol synthetase (n-C14:1), EC 2.7.7.41
   CTP + 1,2-ditetradec-7-enoyl-sn-glycerol 3-phosphate <=> PPi + H+ + CDP-1,2-ditetradec-7-enoylglycerol  (cytosol)
   Genes: 1715181_._3_._peg_._2019

156. O3-acetyl-L-serine:thiosulfate 2-amino-2-carboxyethyltransferase (reducing, L-cysteine-forming), EC 2.5.1.47, 2.5.1.49
   H2S2O3 + O-Acetyl-L-serine + trdrd => Acetate + H+ + Sulfite + L-Cysteine + trdox  (cytosol)
   Genes: 1715181_._3_._peg_._112

157. citrate oxaloacetate-lyase (forming acetate from the pro-S carboxymethyl group of citrate), EC 4.1.3.6
   Citrate <=> Acetate + Oxaloacetate  (cytosol)
   Genes: 1715181_._3_._peg_._1616 or 1715181_._3_._peg_._1617 or 1715181_._3_._peg_._1615

158. NADH dehydrogenase (menaquinone-8 & 0 protons), EC 1.6.5.3
   NADH + H+ + Menaquinone 8 => NAD + Menaquinol 8  (cytosol)
   Genes: 1715181_._3_._peg_._1870

159. quinone reductase, EC 1.6.5.2, 1.6.5.3
   NADH + H+ + 2-Demethylmenaquinone 8 <=> NAD + 2-Demethylmenaquinol 8  (cytosol)
   Genes: 1715181_._3_._peg_._1870

160. rxn02687, EC 1.1.1.379, 1.2.1.-
   NAD + (R)-Mandelate <=> NADH + H+ + Benzoylformate  (cytosol)
   Genes: 1715181_._3_._peg_._823

161. 4-methyl-pentanoyl-ACP:malonyl-[acyl-carrier-protein] C-acyltransferase (decarboxylating), EC 2.3.1.0
   Malonyl-acyl-carrierprotein- + 4-methyl-pentanoyl-ACP => CO2 + ACP + 6-methyl-3-oxo-heptanoyl-ACP  (cytosol)
   Genes: 1715181_._3_._peg_._885 and 1715181_._3_._peg_._890

162. ATP:sedoheptulose 1-phosphotransferase, EC 2.7.1.3
   ATP + Volemulose <=> ADP + Sedoheptulose 1-phosphate  (cytosol)
   Genes: 1715181_._3_._peg_._1035

163. reduced-riboflavin:NAD+ oxidoreductase, EC 1.5.1.30, 1.5.1.41
   NADH + 2 H+ + Riboflavin <=> NAD + Reduced riboflavin  (cytosol)
   Genes: 1715181_._3_._peg_._2078

164. 2-Acetolactate carboxy-lyase, EC 4.1.1.5
   H+ + ALCTT => CO2 + ACTN  (cytosol)
   Genes: 1715181_._3_._peg_._172

165. NAD kinase (dTTP), EC 2.7.1.23
   NAD + TTP <=> NADP + H+ + dTDP  (cytosol)
   Genes: 1715181_._3_._peg_._634

166. methionyl aminopeptidase
   H2O + gly-pro-L => Glycine + L-Proline  (cytosol)
   Genes: 1715181_._3_._peg_._2647 or (1715181_._3_._peg_._2082 or 1715181_._3_._peg_._247)

167. FACOAL150(anteiso), EC 6.2.1.3
   ATP + CoA + fa4 => PPi + AMP + fa4coa  (cytosol)
   Genes: 1715181_._3_._peg_._1412

168. lactate oxidation, EC 1.1.2.3
   L-Lactate + Ubiquinone-8 => Pyruvate + Ubiquinol-8  (cytosol)
   Genes: 1715181_._3_._peg_._1494 or 1715181_._3_._peg_._1570 or 1715181_._3_._peg_._1825 or 1715181_._3_._peg_._2348

169. 2-Acetolactate pyruvate-lyase (carboxylating), EC 2.2.1.6
   TPP + ALCTT <=> Pyruvate + 2-Hydroxyethyl-ThPP  (cytosol)
   Genes: 1715181_._3_._peg_._1634

170. 6-methyl-heptanoyl-ACP:malonyl-[acyl-carrier-protein] C-acyltransferase (decarboxylating), EC 2.3.1.0
   Malonyl-acyl-carrierprotein- + 6-methyl-heptanoyl-ACP => CO2 + ACP + 8-methyl-3-oxo-nonanoyl-ACP  (cytosol)
   Genes: 1715181_._3_._peg_._885 and 1715181_._3_._peg_._890

171. Citramalyl-CoA hydro-lyase, EC 4.2.1.56
   Citramalyl-CoA <=> H2O + Itaconyl-CoA  (cytosol)
   Genes: 1715181_._3_._peg_._1751

172. isopentadecanoyl-Diacylglycerol kinase, EC 2.7.1.107
   ATP + 1,2-Diisopentadecanoyl-sn-glycerol <=> ADP + 1,2-diisopentadecanoyl-sn-glycerol 3-phosphate  (cytosol)
   Genes: 1715181_._3_._peg_._1961

173. isopentadecanoyl-phosphatidate cytidylyltransferase, EC 2.7.7.41
   CTP + 1,2-diisopentadecanoyl-sn-glycerol 3-phosphate <=> PPi + H+ + CDP-1,2-diisopentadecanoylglycerol  (cytosol)
   Genes: 1715181_._3_._peg_._2019

174. Biuret amidohydrolase, EC 3.5.1.84
   H2O + H+ + Biuret <=> CO2 + NH3 + Urea  (cytosol)
   Genes: 1715181_._3_._peg_._2355

175. D-ribose aldose-ketose-isomerase, EC 5.3.1.20
   D-Ribose <=> D-Ribulose  (cytosol)
   Genes: 1715181_._3_._peg_._1104

176. diacylglycerol kinase (n-C18:1), EC 2.7.1.107
   ATP + 1,2-Diacyl-sn-glycerol dioctadec-11-enoyl <=> ADP + 1,2-dioctadec-11-enoyl-sn-glycerol 3-phosphate  (cytosol)
   Genes: 1715181_._3_._peg_._1961

177. CDP-diacylglycerol synthetase (n-C18:1), EC 2.7.7.41
   CTP + 1,2-dioctadec-11-enoyl-sn-glycerol 3-phosphate <=> PPi + H+ + CDP-1,2-dioctadec-11-enoylglycerol  (cytosol)
   Genes: 1715181_._3_._peg_._2019

178. diacylglycerol kinase (n-C16:0), EC 2.7.1.107
   ATP + 1,2-Diacyl-sn-glycerol dihexadecanoyl <=> ADP + 1,2-dihexadecanoyl-sn-glycerol 3-phosphate  (cytosol)
   Genes: 1715181_._3_._peg_._1961

179. CDP-diacylglycerol synthetase (n-C16:0), EC 2.7.7.41
   CTP + 1,2-dihexadecanoyl-sn-glycerol 3-phosphate <=> PPi + H+ + CDP-1,2-dihexadecanoylglycerol  (cytosol)
   Genes: 1715181_._3_._peg_._2019

180. isopentadecanoyl-lipoteichoic acid synthesis (n=24), unlinked, D-alanine substituted
   24 ATP + 24 D-Alanine + Isopentadecanoyllipoteichoic acid (n=24), linked, unsubstituted => 24 PPi + 24 AMP + 48 H+ + Isopentadecanoyllipoteichoic acid (n=24), linked, D-alanine substituted  (cytosol)
   Genes: 1715181_._3_._peg_._2825

181. Undecaprenyl-diphospho-N-acetylmuramoyl-(N-acetylglucosamine)-, EC 6.3.1.2
   ATP + NH3 + Undecaprenyl-diphospho-N-acetylmuramoyl-(N-acetylglucosamine)-L-alanyl-D-glutamyl-L-lysyl-D-alanyl-D-alanine => ADP + Phosphate + H+ + Undecaprenyl-diphospho-N-acetylmuramoyl-(N-acetylglucosamine)-L-alanyl-D-glutaminyl-L-lysyl-D-alanyl-D-alanine  (cytosol)
   Genes: 1715181_._3_._peg_._2091

182. guanylate kinase (GMP:dATP)
   H+ + dATP + GMP <=> GDP + dADP  (cytosol)
   Genes: 1715181_._3_._peg_._2069

183. rxn03282, EC 1.1.1.1
   NAD + 5beta-Cholestane-3alpha,7alpha,26-triol <=> NADH + H+ + 3alpha,7alpha-Dihydroxy-5beta-cholestan-26-al  (cytosol)
   Genes: 1715181_._3_._peg_._1724 or 1715181_._3_._peg_._2802

184. Isomaltose 6-alpha-D-glucanohydrolase, EC 3.2.1.10
   H2O + Brachiose => 2 D-Glucose  (cytosol)
   Genes: 1715181_._3_._peg_._1721

185. RNA transcription
   => RNA transcription  (cytosol)
   Genes: (1715181_._3_._peg_._1482 or 1715181_._3_._peg_._184) and 1715181_._3_._peg_._1194 and 1715181_._3_._peg_._1324 and 1715181_._3_._peg_._1325 and 1715181_._3_._peg_._1442 and 1715181_._3_._peg_._1481 and 1715181_._3_._peg_._1950 and 1715181_._3_._peg_._2014 and 1715181_._3_._peg_._2046

186. N-Methylhexanamide amidohydrolase, EC 3.5.1.39
   H2O + N-Methylhexanamide <=> Methanamine + Hexanoate  (cytosol)
   Genes: 1715181_._3_._peg_._611

187. ATP:[protein]-L-tyrosine O-phosphotransferase (receptor-type), EC 2.7.10.1, 2.7.10.2, 2.7.12.1
   ATP + Protein tyrosine <=> ADP + Protein tyrosine phosphate  (cytosol)
   Genes: 1715181_._3_._peg_._2244

188. alpha-D-Hexose 1-phosphate 1,6-phosphomutase, EC 5.4.2.2
   alpha-D-Hexose 1-phosphate <=> alpha-D-Hexose 6-phosphate  (cytosol)
   Genes: 1715181_._3_._peg_._538

189. isotetradecanoyl-lipoteichoic acid synthesis (n=24), unlinked, D-alanine substituted
   24 ATP + 24 D-Alanine + Isotetradecanoyllipoteichoic acid (n=24), linked, unsubstituted => 24 PPi + 24 AMP + 48 H+ + Isotetradecanoyllipoteichoic acid (n=24), linked, D-alanine substituted  (cytosol)
   Genes: 1715181_._3_._peg_._2825

190. aminopeptidase, EC 3.4.13.18
   H2O + Ala-Leu => L-Alanine + L-Leucine  (cytosol)
   Genes: 1715181_._3_._peg_._2647 or (1715181_._3_._peg_._2082 or 1715181_._3_._peg_._247)

191. Secondary_alcohol:NAD+ oxidoreductase, EC 1.1.1.1
   NAD + Secondary alcohol <=> NADH + H+ + Ketone  (cytosol)
   Genes: 1715181_._3_._peg_._1724 or 1715181_._3_._peg_._2802

192. myristoyl-lipoteichoic acid synthesis (n=24), linked, glucose substituted, EC 2.4.1.52
   24 UDP-glucose + Myristoyllipoteichoic acid (n=24), linked, unsubstituted <=> 24 UDP + Myristoyllipoteichoic acid (n=24), linked, glucose substituted  (cytosol)
   Genes: 1715181_._3_._peg_._243 or 1715181_._3_._peg_._244 or 1715181_._3_._peg_._576 or 1715181_._3_._peg_._577

193. FACOAL170(anteiso), EC 6.2.1.3
   ATP + CoA + fa12 => PPi + AMP + fa12coa  (cytosol)
   Genes: 1715181_._3_._peg_._1412

194. Protein biosynthesis
   => Protein biosynthesis  (cytosol)
   Genes: (1715181_._3_._peg_._1396 or 1715181_._3_._peg_._627) and (1715181_._3_._peg_._1627 or 1715181_._3_._peg_._560) and 1715181_._3_._peg_._1181 and 1715181_._3_._peg_._1183 and 1715181_._3_._peg_._1192 and 1715181_._3_._peg_._1426 and 1715181_._3_._peg_._1427 and 1715181_._3_._peg_._1441 and 1715181_._3_._peg_._1443 and 1715181_._3_._peg_._1444 and 1715181_._3_._peg_._1445 and 1715181_._3_._peg_._1449 and 1715181_._3_._peg_._1450 and 1715181_._3_._peg_._1451 and 1715181_._3_._peg_._1452 and 1715181_._3_._peg_._1453 and 1715181_._3_._peg_._1454 and 1715181_._3_._peg_._1455 and 1715181_._3_._peg_._1456 and 1715181_._3_._peg_._1457 and 1715181_._3_._peg_._1458 and 1715181_._3_._peg_._1459 and 1715181_._3_._peg_._1460 and 1715181_._3_._peg_._1461 and 1715181_._3_._peg_._1462 and 1715181_._3_._peg_._1463 and 1715181_._3_._peg_._1464 and 1715181_._3_._peg_._1465 and 1715181_._3_._peg_._1466 and 1715181_._3_._peg_._1467 and 1715181_._3_._peg_._1468 and 1715181_._3_._peg_._1475 and 1715181_._3_._peg_._1476 and 1715181_._3_._peg_._1503 and 1715181_._3_._peg_._1509 and 1715181_._3_._peg_._165 and 1715181_._3_._peg_._178 and 1715181_._3_._peg_._1807 and 1715181_._3_._peg_._1831 and 1715181_._3_._peg_._1874 and 1715181_._3_._peg_._1897 and 1715181_._3_._peg_._1898 and 1715181_._3_._peg_._1899 and 1715181_._3_._peg_._1930 and 1715181_._3_._peg_._1952 and 1715181_._3_._peg_._1953 and 1715181_._3_._peg_._1965 and 1715181_._3_._peg_._1970 and 1715181_._3_._peg_._1971 and 1715181_._3_._peg_._2024 and 1715181_._3_._peg_._2035 and 1715181_._3_._peg_._2039 and 1715181_._3_._peg_._2058 and 1715181_._3_._peg_._2065 and 1715181_._3_._peg_._2083 and 1715181_._3_._peg_._2085 and 1715181_._3_._peg_._2110 and 1715181_._3_._peg_._2111 and 1715181_._3_._peg_._2142 and 1715181_._3_._peg_._2143 and 1715181_._3_._peg_._2151 and 1715181_._3_._peg_._2188 and 1715181_._3_._peg_._2305 and 1715181_._3_._peg_._2333 and 1715181_._3_._peg_._2334 and 1715181_._3_._peg_._2382 and 1715181_._3_._peg_._2414 and 1715181_._3_._peg_._2423 and 1715181_._3_._peg_._2812 and 1715181_._3_._peg_._2860 and 1715181_._3_._peg_._2866 and 1715181_._3_._peg_._573 and 1715181_._3_._peg_._649 and 1715181_._3_._peg_._815 and 1715181_._3_._peg_._981

195. D-Mannitol-1-phosphate:NAD+ 5-oxidoreductase, EC 1.1.1.17
   NAD + D-mannitol-1-phosphate <=> NADH + H+ + D-fructose-6-phosphate  (cytosol)
   Genes: (1715181_._3_._peg_._1526 or 1715181_._3_._peg_._20) or (1715181_._3_._peg_._1526 or 1715181_._3_._peg_._20)

196. ITP:D-fructose-6-phosphate 1-phosphotransferase, EC 2.7.1.11
   ITP + D-fructose-6-phosphate <=> H+ + IDP + D-fructose-1,6-bisphosphate  (cytosol)
   Genes: 1715181_._3_._peg_._2457

197. UTP:D-fructose-6-phosphate 1-phosphotransferase, EC 2.7.1.11
   UTP + D-fructose-6-phosphate <=> UDP + H+ + D-fructose-1,6-bisphosphate  (cytosol)
   Genes: 1715181_._3_._peg_._2457

198. ADP:D-fructose-6-phosphate 1-phosphotransferase, EC 2.7.1.146
   ADP + D-fructose-6-phosphate <=> AMP + 2 H+ + D-fructose-1,6-bisphosphate  (cytosol)
   Genes: 1715181_._3_._peg_._277

199. CTP:D-fructose-6-phosphate 1-phosphotransferase, EC 2.7.1.11
   CTP + D-fructose-6-phosphate <=> H+ + CDP + D-fructose-1,6-bisphosphate  (cytosol)
   Genes: 1715181_._3_._peg_._2457

200. D-mannose-6-phosphate aldose-ketose-isomerase, EC 5.3.1.8
   D-mannose-6-phosphate <=> D-fructose-6-phosphate  (cytosol)
   Genes: 1715181_._3_._peg_._234

201. D-glucose-6-phosphate aldose-ketose-isomerase, EC 5.3.1.9
   D-glucose-6-phosphate <=> D-fructose-6-phosphate  (cytosol)
   Genes: 1715181_._3_._peg_._2545 or 1715181_._3_._peg_._2612

202. 12-methyl-tridecanoyl-ACP:malonyl-[acyl-carrier-protein] C-acyltransferase (decarboxylating), EC 2.3.1.0
   Malonyl-acyl-carrierprotein- + 12-methyl-tridecanoyl-ACP => CO2 + ACP + 14-methyl-3-oxo-pentadecanoyl-ACP  (cytosol)
   Genes: 1715181_._3_._peg_._885 and 1715181_._3_._peg_._890

203. isohexadecanoyl-Diacylglycerol kinase, EC 2.7.1.107
   ATP + 1,2-Diisohexadecanoyl-sn-glycerol <=> ADP + 1,2-diisohexadecanoyl-sn-glycerol 3-phosphate  (cytosol)
   Genes: 1715181_._3_._peg_._1961

204. isohexadecanoyl-phosphatidate cytidylyltransferase, EC 2.7.7.41
   CTP + 1,2-diisohexadecanoyl-sn-glycerol 3-phosphate <=> PPi + H+ + CDP-1,2-diisohexadecanoylglycerol  (cytosol)
   Genes: 1715181_._3_._peg_._2019

205. palmitoyl-lipoteichoic acid synthesis (n=24), unlinked, D-alanine substituted
   24 ATP + 24 D-Alanine + Palmitoyllipoteichoic acid (n=24), linked, unsubstituted => 24 PPi + 24 AMP + 48 H+ + Palmitoyllipoteichoic acid (n=24), linked, D-alanine substituted  (cytosol)
   Genes: 1715181_._3_._peg_._2825

206. isohexadecanoyl-lipoteichoic acid synthesis (n=24), unlinked, D-alanine substituted
   24 ATP + 24 D-Alanine + Isohexadecanoyllipoteichoic acid (n=24), linked, unsubstituted => 24 PPi + 24 AMP + 48 H+ + Isohexadecanoyllipoteichoic acid (n=24), linked, D-alanine substituted  (cytosol)
   Genes: 1715181_._3_._peg_._2825

207. Sepiapterin aminohydrolase, EC 3.5.4.24
   H2O + H+ + Sepiapterin <=> NH3 + Xanthopterin-B2  (cytosol)
   Genes: 1715181_._3_._peg_._1125

208. fatty-acid--CoA ligase (hexadecenoate), peroxisomal
   ATP + CoA + hexadecenoate => PPi + AMP + Hexadecenoyl-CoA  (cytosol)
   Genes: 1715181_._3_._peg_._1412

209. Maltodextrin glucosidase (dextrin)
   5 H2O + Dextrin => 6 D-Glucose  (cytosol)
   Genes: 1715181_._3_._peg_._1721

210. anteisopentadecanoyl-lipoteichoic acid synthesis (n=24), linked, glucose substituted, EC 2.4.1.52
   24 UDP-glucose + Anteisopentadecanoyllipoteichoic acid (n=24), linked, unsubstituted <=> 24 UDP + Anteisopentadecanoyllipoteichoic acid (n=24), linked, glucose substituted  (cytosol)
   Genes: 1715181_._3_._peg_._243 or 1715181_._3_._peg_._244 or 1715181_._3_._peg_._576 or 1715181_._3_._peg_._577

211. UDPglucosamine 4-epimerase, EC 5.1.3.16
   UDP-glucosamine <=> UDP-galactosamine  (cytosol)
   Genes: 1715181_._3_._peg_._2697 or 1715181_._3_._peg_._995

212. Arbutin 6-phosphate glucohydrolase, EC 3.2.1.86
   H2O + Arbutin-6P <=> D-glucose-6-phosphate + Quinol  (cytosol)
   Genes: 1715181_._3_._peg_._1743 or 1715181_._3_._peg_._335 or 1715181_._3_._peg_._426 or 1715181_._3_._peg_._776 or 1715181_._3_._peg_._93

213. 6-phospho-beta-glucosidase
   H2O + Salicin-6P => D-glucose-6-phosphate + Saligenin  (cytosol)
   Genes: 1715181_._3_._peg_._1743 or 1715181_._3_._peg_._335 or 1715181_._3_._peg_._426 or 1715181_._3_._peg_._776 or 1715181_._3_._peg_._93

214. ATP:erythritol 4-phosphotransferase, EC 2.7.1.27
   ATP + Phycite <=> ADP + D-Erythritol 4-phosphate  (cytosol)
   Genes: 1715181_._3_._peg_._1761 or 1715181_._3_._peg_._2689

215. 3-Oxooctodecanoyl-ACP:malonyl-[acyl-carrier-protein] C-acyltransferase (decarboxylating), EC 2.3.1.0
   hexadecanoyl-acp + Malonyl-acyl-carrierprotein- => CO2 + ACP + 3-Oxooctodecanoyl-ACP  (cytosol)
   Genes: 1715181_._3_._peg_._885 and 1715181_._3_._peg_._890

216. rxn04132
   H2O + 5-Hydroxyisourate => CO2 + H+ + (R)-Allantoin  (cytosol)

217. L-Lactate dehydrogenase (menaquinone), EC 1.1.2.3
   L-Lactate + Menaquinone 8 => Pyruvate + Menaquinol 8  (cytosol)
   Genes: 1715181_._3_._peg_._1494 or 1715181_._3_._peg_._1570 or 1715181_._3_._peg_._1825 or 1715181_._3_._peg_._2348

218. ATP:viomycin O-phosphotransferase, EC 2.7.1.103
   ATP + Viomycin <=> ADP + H+ + O-Phosphoviomycin  (cytosol)
   Genes: 1715181_._3_._peg_._1961

219. anteisopentadecanoyl-Diacylglycerol kinase, EC 2.7.1.107
   ATP + 1,2-Dianteisopentadecanoyl-sn-glycerol <=> ADP + 1,2-dianteisopentadecanoyl-sn-glycerol 3-phosphate  (cytosol)
   Genes: 1715181_._3_._peg_._1961

220. anteisopentadecanoyl-phosphatidate cytidylyltransferase, EC 2.7.7.41
   CTP + 1,2-dianteisopentadecanoyl-sn-glycerol 3-phosphate <=> PPi + H+ + CDP-1,2-dianteisopentadecanoylglycerol  (cytosol)
   Genes: 1715181_._3_._peg_._2019

221. anteisopentadecanoyl-lipoteichoic acid synthesis (n=24), unlinked, D-alanine substituted
   24 ATP + 24 D-Alanine + Anteisopentadecanoyllipoteichoic acid (n=24), linked, unsubstituted => 24 PPi + 24 AMP + 47 H+ + Anteisopentadecanoyllipoteichoic acid (n=24), linked, D-alanine substituted  (cytosol)
   Genes: 1715181_._3_._peg_._2825

222. ATP:protein-L-histidine N(pi)-phosphotransferase, EC 2.7.13.1
   ATP + Protein histidine <=> ADP + H+ + Protein N-pros-phosphohistidine  (cytosol)
   Genes: 1715181_._3_._peg_._434 or 1715181_._3_._peg_._757

223. FACOAL140(ISO), EC 6.2.1.3
   ATP + CoA + fa1 => PPi + AMP + fa1coa  (cytosol)
   Genes: 1715181_._3_._peg_._1412

224. isotetradecanoyl-lipoteichoic acid synthesis (n=24), linked, glucose substituted, EC 2.4.1.52
   24 UDP-glucose + Isotetradecanoyllipoteichoic acid (n=24), linked, unsubstituted <=> 24 UDP + Isotetradecanoyllipoteichoic acid (n=24), linked, glucose substituted  (cytosol)
   Genes: 1715181_._3_._peg_._243 or 1715181_._3_._peg_._244 or 1715181_._3_._peg_._576 or 1715181_._3_._peg_._577

225. rxn06750, EC 2.4.99.8
   CMP-N-acetylneuraminate + GM2 <=> CMP + H+ + GD2  (cytosol)
   Genes: 1715181_._3_._peg_._2075

226. PPTT, EC 2.5.1.-, 2.5.1.33
   Isopentenyldiphosphate + pendp => PPi + H+ + all-trans-Hexaprenyl diphosphate  (cytosol)
   Genes: (1715181_._3_._peg_._2846 or 1715181_._3_._peg_._435) or 1715181_._3_._peg_._2845

227. trans-hexaprenyltranstransferase, EC 2.5.1.-, 2.5.1.30
   Isopentenyldiphosphate + all-trans-Hexaprenyl diphosphate => PPi + H+ + all-trans-Heptaprenyl diphosphate  (cytosol)
   Genes: (1715181_._3_._peg_._2846 or 1715181_._3_._peg_._435) and 1715181_._3_._peg_._2845

228. rxn12008, EC 2.5.1.-
   Isopentenyldiphosphate + all-trans-Heptaprenyl diphosphate => PPi + H+ + Farnesylfarnesylgeraniol  (cytosol)

229. [Protein]-L-serine epimerase, EC 5.1.1.16
   Protein serine <=> [Protein]-D-serine  (cytosol)
   Genes: 1715181_._3_._peg_._2827

230. FACOAL170(ISO), EC 6.2.1.3
   ATP + CoA + fa11 => PPi + AMP + fa11coa  (cytosol)
   Genes: 1715181_._3_._peg_._1412

231. CMP-N-acetylneuraminate:alpha-N-acetylneuraminyl-2,3-beta-D-galactoside alpha-2,8-N-acetylneuraminyltransferase, EC 2.4.99.8
   CMP-N-acetylneuraminate + alpha-N-Acetylneuraminyl-2,3-beta-D-galactosyl-R <=> CMP + H+ + alpha-N-Acetylneuraminyl-2,8-alpha-N-acetylneuraminyl-2,3-beta-D- galactosyl-R  (cytosol)
   Genes: 1715181_._3_._peg_._2075

232. S-Methyl-3-phospho-1-thio-D-glycerate phosphohydrolase, EC 3.1.3.14
   H2O + S-Methyl-3-phospho-1-thio-D-glycerate <=> Phosphate + H+ + S-Methyl-1-thio-D-glycerate  (cytosol)
   Genes: 1715181_._3_._peg_._2784

233. isohexadecanoyl-lipoteichoic acid synthesis (n=24), linked, glucose substituted, EC 2.4.1.52
   24 UDP-glucose + Isohexadecanoyllipoteichoic acid (n=24), linked, unsubstituted <=> 24 UDP + Isohexadecanoyllipoteichoic acid (n=24), linked, glucose substituted  (cytosol)
   Genes: 1715181_._3_._peg_._243 or 1715181_._3_._peg_._244 or 1715181_._3_._peg_._576 or 1715181_._3_._peg_._577

234. Lysolecithin 2,3-acylmutase, EC 5.4.1.1
   3-Lysolecithin <=> 2-Lysolecithin  (cytosol)
   Genes: 1715181_._3_._peg_._1376 or 1715181_._3_._peg_._504

235. FACOAL150(ISO), EC 6.2.1.3
   ATP + CoA + fa3 => PPi + AMP + fa3coa  (cytosol)
   Genes: 1715181_._3_._peg_._1412

236. Dihydrolipoamide:NAD+ oxidoreductase, EC 1.8.1.4
   NAD + Dihydrolipoamide <=> NADH + H+ + Lipoamide  (cytosol)
   Genes: 1715181_._3_._peg_._2349

237. 2-oxoglutarate:[dihydrolipoyllysine-residue succinyltransferase]-lipoyllysine 2-oxidoreductase (decarboxylating, acceptor-succinylating), EC 1.2.4.2
   2-Oxoglutarate + H+ + Lipoamide <=> CO2 + S-Succinyldihydrolipoamide  (cytosol)
   Genes: 1715181_._3_._peg_._76

238. diacylglycerol kinase (n-C12:0), EC 2.7.1.107
   ATP + 1,2-Diacyl-sn-glycerol didodecanoyl <=> ADP + 1,2-didodecanoyl-sn-glycerol 3-phosphate  (cytosol)
   Genes: 1715181_._3_._peg_._1961

239. CDP-diacylglycerol synthetase (n-C12:0), EC 2.7.7.41
   CTP + 1,2-didodecanoyl-sn-glycerol 3-phosphate <=> PPi + H+ + CDP-1,2-didodecanoylglycerol  (cytosol)
   Genes: 1715181_._3_._peg_._2019

240. 6-phospho-beta-D-glucosyl-(1->4)-D-glucose 6-phosphoglucohydrolase, EC 3.2.1.86
   H2O + cellobiose 6-phoshate => D-Glucose + D-glucose-6-phosphate  (cytosol)
   Genes: (1715181_._3_._peg_._1743 or 1715181_._3_._peg_._335 or 1715181_._3_._peg_._426 or 1715181_._3_._peg_._776 or 1715181_._3_._peg_._93) or (1715181_._3_._peg_._1743 or 1715181_._3_._peg_._335 or 1715181_._3_._peg_._426 or 1715181_._3_._peg_._776 or 1715181_._3_._peg_._93)

241. Undecaprenyl-diphospho-N-acetylmuramoyl-(N-acetylglucosamine)-, EC 6.3.1.2
   ATP + NH3 + Undecaprenyl-diphospho-N-acetylmuramoyl--N-acetylglucosamine-L-ala-D-glu-meso-2-6-diaminopimeloyl-D-ala-D-ala => ADP + Phosphate + H+ + Undecaprenyl-diphospho-N-acetylmuramoyl-(N-acetylglucosamine)-L-alanyl-D-glutaminyl-meso-2,6-diaminopimeloyl-D-alanyl-D-alanine  (cytosol)
   Genes: 1715181_._3_._peg_._2091

242. rxn03931, EC 3.7.1.-
   H2O + DKDI => H+ + DKH  (cytosol)
   Genes: 1715181_._3_._peg_._680

243. ATP:5-dehydro-2-deoxy-D-gluconate 6-phosphotransferase
   ATP + DKH <=> ADP + H+ + DKHP  (cytosol)
   Genes: 1715181_._3_._peg_._681 and 1715181_._3_._peg_._682

244. adenylate kinase (Inorganic triphosphate)
   AMP + Triphosphate <=> ADP + PPi  (cytosol)
   Genes: 1715181_._3_._peg_._1447

245. rxn04133
   H2O + 5-Hydroxyisourate => CO2 + H+ + Allantoin  (cytosol)

246. 11-Deoxycorticosterone ketol-isomerase, EC 5.3.1.21
   DOC <=> 20-Hydroxy-3-oxopregn-4-en-21-al  (cytosol)
   Genes: 1715181_._3_._peg_._1732

247. Acetamide amidohydrolase, EC 3.5.1.4
   H2O + Acetamide => NH3 + Acetate  (cytosol)
   Genes: 1715181_._3_._peg_._1212

248. 8-methyl-nonanoyl-ACP:malonyl-[acyl-carrier-protein] C-acyltransferase (decarboxylating), EC 2.3.1.0
   Malonyl-acyl-carrierprotein- + 8-methyl-nonanoyl-ACP => CO2 + ACP + 10-methyl-3-oxo-undecanoyl-ACP  (cytosol)
   Genes: 1715181_._3_._peg_._885 and 1715181_._3_._peg_._890

249. hydrogen peroxide reductase (thioredoxin), EC 1.11.1.-
   H2O2 + trdrd => 2 H2O + trdox  (cytosol)
   Genes: Thioredoxin or Thioredoxin

250. Cystathionine L-homocysteine-lyase (deaminating), EC 4.4.1.8
   H2O + Cystathionine => NH3 + Pyruvate + Homocysteine  (cytosol)
   Genes: 1715181_._3_._peg_._642

251. isotetradecanoyl-Diacylglycerol kinase, EC 2.7.1.107
   ATP + 1,2-Diisotetradecanoyl-sn-glycerol <=> ADP + 1,2-diisotetradecanoyl-sn-glycerol 3-phosphate  (cytosol)
   Genes: 1715181_._3_._peg_._1961

252. isotetradecanoyl-phosphatidate cytidylyltransferase, EC 2.7.7.41
   CTP + 1,2-diisotetradecanoyl-sn-glycerol 3-phosphate <=> PPi + H+ + CDP-1,2-diisotetradecanoylglycerol  (cytosol)
   Genes: 1715181_._3_._peg_._2019

253. S-Alkyl-L-cysteine S-oxide alkyl-sulfenate-lyase, EC 4.4.1.4
   S-Alkyl-L-cysteine S-oxide <=> Dehydroalanine + Alkyl sulfenate  (cytosol)
   Genes: 1715181_._3_._peg_._642

254. fatty-acid--CoA ligase (octadecenoate)
   ATP + CoA + octadecenoate => PPi + AMP + Octadecenoyl-CoA  (cytosol)
   Genes: 1715181_._3_._peg_._1412

255. diacylglycerol kinase (n-C14:0), EC 2.7.1.107
   ATP + 1,2-Diacyl-sn-glycerol ditetradecanoyl <=> ADP + 1,2-ditetradecanoyl-sn-glycerol 3-phosphate  (cytosol)
   Genes: 1715181_._3_._peg_._1961

256. CDP-diacylglycerol synthetase (n-C14:0), EC 2.7.7.41
   CTP + 1,2-ditetradecanoyl-sn-glycerol 3-phosphate <=> PPi + H+ + CDP-1,2-ditetradecanoylglycerol  (cytosol)
   Genes: 1715181_._3_._peg_._2019

257. 2-dehydropantoate formaldehyde-lyase (3-methyl-2-oxobutanoate-forming), EC 2.1.2.11, 4.1.2.12
   2-Dehydropantoate <=> Formaldehyde + 3-Methyl-2-oxobutanoate  (cytosol)
   Genes: 1715181_._3_._peg_._1076

258. formaldehyde:NAD+ oxidoreductase (mycothiol-formylating), EC 1.2.1.-, 1.2.1.66
   NAD + Formaldehyde + Mycothiol <=> NADH + H+ + S-Formylmycothiol  (cytosol)
   Genes: 1715181_._3_._peg_._823

259. 10-methyl-undecanoyl-ACP:malonyl-[acyl-carrier-protein] C-acyltransferase (decarboxylating), EC 2.3.1.0
   Malonyl-acyl-carrierprotein- + 10-methyl-undecanoyl-ACP => CO2 + ACP + 12-methyl-3-oxo-tridecanoyl-ACP  (cytosol)
   Genes: 1715181_._3_._peg_._885 and 1715181_._3_._peg_._890

260. diacylglycerol kinase (n-C16:1), EC 2.7.1.107
   ATP + 1,2-Diacyl-sn-glycerol dihexadec-9-enoyl <=> ADP + 1,2-dihexadec-9-enoyl-sn-glycerol 3-phosphate  (cytosol)
   Genes: 1715181_._3_._peg_._1961

261. CDP-diacylglycerol synthetase (n-C16:1), EC 2.7.7.41
   CTP + 1,2-dihexadec-9-enoyl-sn-glycerol 3-phosphate <=> PPi + H+ + CDP-1,2-dihexadec-9-enoylglycerol  (cytosol)
   Genes: 1715181_._3_._peg_._2019

262. Lysophospholipase L2 (2-acylglycerophosphoethanolamine, n-C18:0), EC 3.1.1.5
   H+ + Glycerophosphoethanolamine + ocdca => H2O + 2-Acyl-sn-glycero-3-phosphoethanolamine (n-C18:0)  (cytosol)

263. Phospholipase A1 (phosphatidylethanolamine, n-C18:0) (periplasm), EC 3.1.1.32
   H+ + ocdca + 2-Acyl-sn-glycero-3-phosphoethanolamine (n-C18:0) => H2O + phosphatidylethanolamine dioctadecanoyl  (cytosol)

264. anteisoheptadecanoyl-UDP-glucosyltransferase (monoglucosyl)
   UDP-glucose + 1,2-Dianteisoheptadecanoyl-sn-glycerol => UDP + Monoglucosyl-1,2 dianteisoheptadecanoylglycerol  (cytosol)

265. anteisoheptadecanoyl-UDP-glucosyltransferase (diglucosyl)
   UDP-glucose + Monoglucosyl-1,2 dianteisoheptadecanoylglycerol => UDP + Diglucosyl-1,2 dianteisoheptadecanoylglycerol  (cytosol)

266. anteisoheptadecanoyl-lipoteichoic acid synthesis (n=24), linked, unsubstituted, EC 2.7.8.12
   24 CDPglycerol + Diglucosyl-1,2 dianteisoheptadecanoylglycerol => 24 CMP + 24 H+ + Anteisoheptadecanoyllipoteichoic acid (n=24), linked, unsubstituted  (cytosol)

267. anteisoheptadecanoyl-lipoteichoic acid synthesis (n=24), linked, glucose substituted, EC 2.4.1.52
   24 UDP-glucose + Anteisoheptadecanoyllipoteichoic acid (n=24), linked, unsubstituted <=> 24 UDP + Anteisoheptadecanoyllipoteichoic acid (n=24), linked, glucose substituted  (cytosol)
   Genes: 1715181_._3_._peg_._243 or 1715181_._3_._peg_._244 or 1715181_._3_._peg_._576 or 1715181_._3_._peg_._577

268. anteisoheptadecanoyl-lipoteichoic acid synthesis (n=24), unlinked, D-alanine substituted
   24 ATP + 24 D-Alanine + Anteisoheptadecanoyllipoteichoic acid (n=24), linked, unsubstituted => 24 PPi + 24 AMP + 48 H+ + Anteisoheptadecanoyllipoteichoic acid (n=24), linked, D-alanine substituted  (cytosol)
   Genes: 1715181_._3_._peg_._2825

269. anteisoheptadecanoyl-lipoteichoic acid synthesis (n=24), linked, N-acetylglucosamine substituted, EC 2.7.8.-
   24 UDP-N-acetylglucosamine + Anteisoheptadecanoyllipoteichoic acid (n=24), linked, unsubstituted => 24 UDP + Anteisoheptadecanoyllipoteichoic acid (n=24), linked, N-acetyl-D-glucosamine  (cytosol)

270. stearoyl-UDP-glucosyltransferase (monoglucosyl)
   UDP-glucose + 1,2-Diacyl-sn-glycerol dioctadecanoyl => UDP + Monoglucosyl-1,2 distearoylglycerol  (cytosol)

271. stearoyl-UDP-glucosyltransferase (diglucosyl)
   UDP-glucose + Monoglucosyl-1,2 distearoylglycerol => UDP + Diglucosyl-1,2 distearoylglycerol  (cytosol)

272. stearoyl-lipoteichoic acid synthesis (n=24), linked, unsubstituted, EC 2.7.8.12
   24 CDPglycerol + Diglucosyl-1,2 distearoylglycerol => 24 CMP + 24 H+ + Stearoyllipoteichoic acid (n=24), linked, unsubstituted  (cytosol)

273. stearoyl-lipoteichoic acid synthesis (n=24), linked, glucose substituted, EC 2.4.1.52
   24 UDP-glucose + Stearoyllipoteichoic acid (n=24), linked, unsubstituted <=> 24 UDP + Stearoyllipoteichoic acid (n=24), linked, glucose substituted  (cytosol)
   Genes: 1715181_._3_._peg_._243 or 1715181_._3_._peg_._244 or 1715181_._3_._peg_._576 or 1715181_._3_._peg_._577

274. stearoyl-lipoteichoic acid synthesis (n=24), unlinked, D-alanine substituted
   24 ATP + 24 D-Alanine + Stearoyllipoteichoic acid (n=24), linked, unsubstituted => 24 PPi + 24 AMP + 48 H+ + Stearoyllipoteichoic acid (n=24), linked, D-alanine substituted  (cytosol)
   Genes: 1715181_._3_._peg_._2825

275. stearoyl-lipoteichoic acid synthesis (n=24), linked, N-acetylglucosamine substituted, EC 2.7.8.-
   24 UDP-N-acetylglucosamine + Stearoyllipoteichoic acid (n=24), linked, unsubstituted => 24 UDP + Stearoyllipoteichoic acid (n=24), linked, N-acetyl-D-glucosamine  (cytosol)

276. 2-octaprenyl-6-methoxyphenol hydroxylase
   O2 + 2-Octaprenyl-6-methoxyphenol => H2O + 2-Octaprenyl-6-methoxy-1,4-benzoquinone  (cytosol)

277. Lysophospholipase L2 (2-acylglycerophosphoglycerol, n-C18:0), EC 3.1.1.5
   H+ + ocdca + Glycerophosphoglycerol => H2O + 2-Acyl-sn-glycero-3-phosphoglycerol octadecanoyl  (cytosol)

278. Phospholipase A1 (phosphatidylglycerol, n-C18:0) (periplasm), EC 3.1.1.32
   H+ + ocdca + 2-Acyl-sn-glycero-3-phosphoglycerol octadecanoyl => H2O + Phosphatidylglycerol dioctadecanoyl  (cytosol)

279. stearoyl-cardiolipin synthase
   2 Phosphatidylglycerol dioctadecanoyl => Glycerol + Stearoylcardiolipin (B. subtilis)  (cytosol)

280. isoheptadecanoyl-UDP-glucosyltransferase (monoglucosyl)
   UDP-glucose + 1,2-Diisoheptadecanoyl-sn-glycerol => UDP + Monoglucosyl-1,2 diisoheptadecanoylglycerol  (cytosol)

281. isoheptadecanoyl-UDP-glucosyltransferase (diglucosyl)
   UDP-glucose + Monoglucosyl-1,2 diisoheptadecanoylglycerol => UDP + Diglucosyl-1,2 diisoheptadecanoylglycerol  (cytosol)

282. isoheptadecanoyl-lipoteichoic acid synthesis (n=24), linked, unsubstituted, EC 2.7.8.12
   24 CDPglycerol + Diglucosyl-1,2 diisoheptadecanoylglycerol => 24 CMP + 24 H+ + Isoheptadecanoyllipoteichoic acid (n=24), linked, unsubstituted  (cytosol)

283. isoheptadecanoyl-lipoteichoic acid synthesis (n=24), linked, glucose substituted, EC 2.4.1.52
   24 UDP-glucose + Isoheptadecanoyllipoteichoic acid (n=24), linked, unsubstituted <=> 24 UDP + Isoheptadecanoyllipoteichoic acid (n=24), linked, glucose substituted  (cytosol)
   Genes: 1715181_._3_._peg_._243 or 1715181_._3_._peg_._244 or 1715181_._3_._peg_._576 or 1715181_._3_._peg_._577

284. isoheptadecanoyl-lipoteichoic acid synthesis (n=24), unlinked, D-alanine substituted
   24 ATP + 24 D-Alanine + Isoheptadecanoyllipoteichoic acid (n=24), linked, unsubstituted => 24 PPi + 24 AMP + 48 H+ + Isoheptadecanoyllipoteichoic acid (n=24), linked, D-alanine substituted  (cytosol)
   Genes: 1715181_._3_._peg_._2825

285. isoheptadecanoyl-lipoteichoic acid synthesis (n=24), linked, N-acetylglucosamine substituted, EC 2.7.8.-
   24 UDP-N-acetylglucosamine + Isoheptadecanoyllipoteichoic acid (n=24), linked, unsubstituted => 24 UDP + Isoheptadecanoyllipoteichoic acid (n=24), linked, N-acetyl-D-glucosamine  (cytosol)

286. Adenosine 3',5'-bisphosphate 3'-phosphohydrolase, EC 3.1.3.7
   H2O + Adenosine 3-5-bisphosphate => Phosphate + AMP  (cytosol)

287. 2-octaprenylphenol hydroxylase
   O2 + 2 2-Octaprenylphenol => 2 2-Octaprenyl-6-hydroxyphenol  (cytosol)

288. CDP-glycerol:poly(glycerophosphate) glycerophosphotransferase, EC 2.7.8.12
   45 CDPglycerol + N-Acetyl-beta-D-mannosaminyl-1,4-N-acetyl-D- glucosaminyldiphosphoundecaprenol => 45 CMP + 45 H+ + Prenol-45n teichoic acid  (cytosol)

289. Poly(glycerol-phosphate) alpha-glucosyltransferase, EC 2.4.1.52
   45 UDP-glucose + Prenol-45n teichoic acid <=> 45 UDP + Prenol-45n teichoic acid-glucose substituted  (cytosol)
   Genes: 1715181_._3_._peg_._243 or 1715181_._3_._peg_._244 or 1715181_._3_._peg_._576 or 1715181_._3_._peg_._577

290. D-alanine-poly(phosphoribitol) ligase, EC 6.1.1.13
   45 ATP + 45 D-Alanine + Prenol-45n teichoic acid => 45 PPi + 45 AMP + 90 H+ + Prenol-45n teichoic acid-alanine substituted  (cytosol)
   Genes: 1715181_._3_._peg_._2822 and 1715181_._3_._peg_._2823 and 1715181_._3_._peg_._2825

291. TECA4S
   H2O + 30 UDP-glucose + 30 UDP-N-acetyl-D-galactosamine => 30 UDP + 30 H+ + 30 UMP + tcam  (cytosol)

292. Methyltransferase, EC 2.1.1.-
   S-Adenosyl-L-methionine + Tetrahydropteroyltri-L-glutamate => S-Adenosyl-homocysteine + H+ + 5-Methyltetrahydropteroyltri-L-glutamate  (cytosol)
   Genes: 1715181_._3_._peg_._1581

293. S-adenosylmethione:2-demthylmenaquinone methyltransferase (menaquinone 7)
   S-Adenosyl-homocysteine + H+ + Menaquinone 7 => S-Adenosyl-L-methionine + 2dmmq7  (cytosol)

294. 1,4-dihydroxy-2-naphthoate octaprenyltransferase
   NADH + CO2 + PPi + H+ + 2dmmq7 => NAD + 1-4-Dihydroxy-2-naphthoate + all-trans-Heptaprenyl diphosphate  (cytosol)

295. biotin-carboxyl-carrier-protein:carbon-dioxide ligase (ADP-forming), EC 6.3.4.14
   ATP + H2CO3 + Holo-[carboxylase] <=> ADP + Phosphate + H+ + Carboxybiotin-carboxyl-carrier protein  (cytosol)
   Genes: 1715181_._3_._peg_._891 and 1715181_._3_._peg_._893

296. Acetyl-CoA:carbon-dioxide ligase (ADP-forming), EC 6.4.1.2
   Acetyl-CoA + Carboxybiotin-carboxyl-carrier protein => Malonyl-CoA + Holo-[carboxylase]  (cytosol)
   Genes: 1715181_._3_._peg_._894 and 1715181_._3_._peg_._895

297. glycogen synthase (ADPGlc), EC 2.4.1.21
   ADPglucose + glycogen(n-1) <=> ADP + Glycogen  (cytosol)
   Genes: 1715181_._3_._peg_._975

298. 1,4-alpha-glucan-branching enzyme
   Phosphate + Glycogen <=> Glucose-1-phosphate + glycogen(n-1)  (cytosol)
   Genes: 1715181_._3_._peg_._976